A KEGG organism pathway
Organism: Xanthomonas sp. CFBP 8445 (Prokaryotes > Bacteria > other Gammaproteobacteria > Xanthomonas)
Projected from a reference pathway through KEGG orthologs, so not all of it need apply to this organism.
Only part of this genome's gene assignments is listed here.

Reactions
  Acetyl-CoA => Malonyl-CoA. ATP + Acetyl-CoA + HCO3- <=> ADP + Orthophosphate + Malonyl-CoA (R00742, EC 6.4.1.2). Catalysed by acetyl-CoA carboxylase, biotin carboxylase subunit: accC (NUG21_18780); acetyl-CoA carboxylase carboxyl transferase subunit beta: accD (NUG21_13690); acetyl-CoA carboxylase biotin carboxyl carrier protein: accB (NUG21_18770).
  Succinate <=> Fumarate. Quinone + Succinate <=> Hydroquinone + Fumarate (R02164, EC 1.3.5.1). Catalysed by succinate dehydrogenase flavoprotein subunit: sdhA (NUG21_12195); succinate dehydrogenase membrane anchor subunit: sdhD (NUG21_12200).
  Phosphoenolpyruvate => Oxaloacetate. Orthophosphate + Oxaloacetate <=> H2O + Phosphoenolpyruvate + CO2 (R00345, EC 4.1.1.31). Catalysed by phosphoenolpyruvate carboxylase: ppc (NUG21_16920).
  Oxaloacetate => (S)-Malate. (S)-Malate + NAD+ <=> Oxaloacetate + NADH + H+ (R00342, EC 1.1.1.37). Catalysed by malate dehydrogenase: NUG21_15975.
  Succinate => Succinyl-CoA. ATP + Succinate + CoA <=> ADP + Orthophosphate + Succinyl-CoA (R00405, EC 6.2.1.5). Catalysed by succinyl-CoA synthetase alpha subunit: sucD (NUG21_05750); succinyl-CoA synthetase beta subunit: sucC (NUG21_05745).
  2-Oxoglutarate => Isocitrate. Isocitrate + NADP+ <=> 2-Oxoglutarate + CO2 + NADPH + H+ (R00267, EC 1.1.1.42). Catalysed by isocitrate dehydrogenase: NUG21_03335.
  Isocitrate => cis-Aconitate. Isocitrate <=> cis-Aconitate + H2O (R01900, EC 4.2.1.3). Catalysed by aconitate hydratase 2 / 2-methylisocitrate dehydratase: acnB (NUG21_10890).
  cis-Aconitate => Citrate. Citrate <=> cis-Aconitate + H2O (R01325, EC 4.2.1.3). Catalysed by aconitate hydratase 2 / 2-methylisocitrate dehydratase: acnB.
  10-Formyltetrahydrofolate => 5,10-Methenyltetrahydrofolate. 5,10-Methenyltetrahydrofolate + H2O <=> 10-Formyltetrahydrofolate + H+ (R01655, EC 3.5.4.9). Catalysed by methylenetetrahydrofolate dehydrogenase (NADP+) / methenyltetrahydrofolate cyclohydrolase: folD (NUG21_09610).
  5,10-Methenyltetrahydrofolate => 5,10-Methylenetetrahydrofolate. 5,10-Methylenetetrahydrofolate + NADP+ <=> 5,10-Methenyltetrahydrofolate + NADPH (R01220, EC 1.5.1.5). Catalysed by methylenetetrahydrofolate dehydrogenase (NADP+) / methenyltetrahydrofolate cyclohydrolase: folD.
  5,10-Methylenetetrahydrofolate => 5-Methyltetrahydrofolate. 5-Methyltetrahydrofolate + NAD+ <=> 5,10-Methylenetetrahydrofolate + NADH + H+ (R07168, EC 1.5.1.54). Catalysed by methylenetetrahydrofolate reductase (NADH): metF (NUG21_16995).
  Acetate => Acetyl-CoA. ATP + Acetate + CoA <=> AMP + Diphosphate + Acetyl-CoA (R00235, EC 6.2.1.1). Catalysed by acetyl-CoA synthetase: acs (NUG21_20505).

Name of this pathway: Carbon fixation pathways in prokaryotes - Xanthomonas sp. CFBP 8445
KEGG pathway xab00720
Class: Metabolism > Energy metabolism
